Cardiolipin Biosynthesis CL(i-14:0/17:0/17:0/19:0) (SMP0690730)

Organism: Rattus norvegicus
Category: Metabolite Pathway / Metabolic
Propagated by homology from SMP0237384

Summary:
Cardiolipin (CL) is an important component of the inner mitochondrial membrane where it constitutes about 20% of the total lipid composition. It is essential for the optimal function of numerous enzymes that are involved in mitochondrial energy metabolism (Wikipedia). Cardiolipin biosynthesis occurs mainly in the mitochondria, but there also exists an alternative synthesis route for CDP-diacylglycerol that takes place in the endoplasmic reticulum. This second route may supplement this pathway. All membrane-localized enzymes are coloured dark green in the image. First, dihydroxyacetone phosphate (or glycerone phosphate) from glycolysis is used by the cytosolic enzyme glycerol-3-phosphate dehydrogenase [NAD(+)] to synthesize sn-glycerol 3-phosphate. Second, the mitochondrial outer membrane enzyme glycerol-3-phosphate acyltransferase esterifies an acyl-group to the sn-1 position of sn-glycerol 3-phosphate to form 1-acyl-sn-glycerol 3-phosphate (lysophosphatidic acid or LPA). Third, the enzyme 1-acyl-sn-glycerol-3-phosphate acyltransferase converts LPA into phosphatidic acid (PA or 1,2-diacyl-sn-glycerol 3-phosphate) by esterifying an acyl-group to the sn-2 position of the glycerol backbone. PA is then transferred to the inner mitochondrial membrane to continue cardiolipin synthesis. Fourth, magnesium-dependent phosphatidate cytidylyltransferase catalyzes the conversion of PA into CDP-diacylglycerol. Fifth, CDP-diacylglycerol--glycerol-3-phosphate 3-phosphatidyltransferase synthesizes phosphatidylglycerophosphate (PGP). Sixth, phosphatidylglycerophosphatase and protein-tyrosine phosphatase dephosphorylates PGP to form phosphatidylglycerol (PG). Last, cardiolipin synthase catalyzes the synthesis of cardiolipin by transferring a phosphatidyl group from a second CDP-diacylglycerol to PG. It requires a divalent metal cation cofactor.

References:
PMID 15057822, PMID 22673903, PMID 15489334, PMID 15632090